One subsystem of bin_086 (David-Lee86/min-com-choc), a genome-scale metabolic model of an organism or community that the file does not name: 4 reactions and 5 genes.

1. GLYCOGENIN-GLUCOSYLTRANSFERASE-RXN
   UDP-α-D-glucose + a → an α-D-glucosyl-[glycogenin] + UDP + H+  (cytosol)

2. RXN-7667
   UDP-α-D-glucose + an α-D-glucosyl-[glycogenin] → (1,4-α-D-glucosyl)n-glucosyl glucogenin + UDP + H+  (cytosol)

3. 1,4-alpha-glucan branching enzyme
   a glucosylated glycogenin → a glycogen  (cytosol)
   Genes: (bin_086_contig1_457125_458522_+) or (bin_086_contig1_456379_457005_+)

4. RXN-7668
   UDP-α-D-glucose + a glucosylated glycogenin → a glucosylated glycogenin + UDP  (cytosol)
   Genes: (bin_086_contig1_440290_441066_-) or (bin_086_contig1_441419_442381_-) or (bin_086_contig1_441063_441329_-)

Genes: bin_086_contig1_457125_458522_+, bin_086_contig1_456379_457005_+, bin_086_contig1_440290_441066_-, bin_086_contig1_441419_442381_-, bin_086_contig1_441063_441329_-

Subsystem: glycogen biosynthesis II (from UDP-D-Glucose)